RNA polymerase - Tardiphaga sp. vice278
KEGG pathway tarc03020
Organism: Tardiphaga sp. vice278 (Prokaryotes > Bacteria > Alphaproteobacteria > Tardiphaga)
Projected from a reference pathway through KEGG orthologs, so not all of it need apply to this organism.
Only part of this genome's gene assignments is listed here.
Class: Genetic Information Processing > Transcription

Genes
rpoB (FNL53_18020): DNA-directed RNA polymerase subunit beta [K03043; EC 2.7.7.6]
rpoC (FNL53_18015): DNA-directed RNA polymerase subunit beta' [K03046; EC 2.7.7.6]
